One subsystem of bsubtilis (hollowjellyfish0405/GEM-Analysis-gapseq-AlphaGEM-Zebrafish), a genome-scale metabolic model of an organism or community that the file does not name: 8 reactions and 11 genes.

- H2O + NAD + L-Glutamate5-semialdehyde => 2 H+ + NADH + L-Glutamate in the cytosol. L-Glutamate 5-semialdehyde:NAD+ oxidoreductase (EC 1.2.1.88, 1.5.1.12), encoded by sp_O06478_O06478 or sp_O34660_O34660 or sp_P39634_P39634 or sp_P42236_P42236 or sp_P71016_P71016 or sp_P94358_P94358 or sp_P94391_P94391 or sp_P94428_P94428. KEGG R00245; MetaNetX MNXR103352.
- L-Glutamate5-semialdehyde => H2O + H+ + 1-Pyrroline-5-carboxylate in the cytosol. L-glutamate 5-semialdehyde dehydratase (spontaneous), no gene assigned. KEGG R03314; MetaNetX MNXR99897.
- 2 H2O + NAD + 1-Pyrroline-5-carboxylate => H+ + NADH + L-Glutamate in the cytosol. (S)-1-pyrroline-5-carboxylate:NAD+ oxidoreductase (EC 1.2.1.88, 1.5.1.12), encoded by sp_O06478_O06478 or sp_O34660_O34660 or sp_P39634_P39634 or sp_P42236_P42236 or sp_P71016_P71016 or sp_P94358_P94358 or sp_P94391_P94391 or sp_P94428_P94428. KEGG R00707; MetaNetX MNXR102301.
- 2 H2O + NADP + 1-Pyrroline-5-carboxylate => H+ + L-Glutamate + NADPH in the cytosol. (S)-1-pyrroline-5-carboxylate:NADP+ oxidoreductase (EC 1.2.1.88, 1.5.1.12), encoded by sp_O06478_O06478 or sp_O34660_O34660 or sp_P39634_P39634 or sp_P42236_P42236 or sp_P71016_P71016 or sp_P94358_P94358 or sp_P94391_P94391 or sp_P94428_P94428. KEGG R00708; MetaNetX MNXR106651.
- 2 H2O + NAD + 3-Hydroxy-L-1-pyrroline-5-carboxylate <=> H+ + NADH + 4-Hydroxy-L-glutamate in the cytosol. L-1-Pyrroline-3-hydroxy-5-carboxylate:NAD+ oxidoreductase (EC 1.2.1.88, 1.5.1.12), encoded by sp_O06478_O06478 or sp_O34660_O34660 or sp_P39634_P39634 or sp_P42236_P42236 or sp_P71016_P71016 or sp_P94358_P94358 or sp_P94391_P94391 or sp_P94428_P94428.
- 2 H2O + NADP + 3-Hydroxy-L-1-pyrroline-5-carboxylate <=> H+ + NADPH + 4-Hydroxy-L-glutamate in the cytosol. L-1-Pyrroline-3-hydroxy-5-carboxylate:NADP+ oxidoreductase (EC 1.2.1.88, 1.5.1.12), encoded by sp_O06478_O06478 or sp_O34660_O34660 or sp_P39634_P39634 or sp_P42236_P42236 or sp_P71016_P71016 or sp_P94358_P94358 or sp_P94391_P94391 or sp_P94428_P94428.
- 2 H+ + NADH + 4-Hydroxy-L-glutamate <=> H2O + NAD + L-4-Hydroxyglutamatesemialdehyde in the cytosol. L-erythro-4-Hydroxyglutamate:NAD+ oxidoreductase (EC 1.2.1.88, 1.5.1.12), encoded by sp_O06478_O06478 or sp_O32179_O32179 or sp_O34660_O34660 or sp_P39634_P39634 or sp_P42236_P42236 or sp_P71016_P71016 or sp_P94358_P94358 or sp_P94390_P94390 or sp_P94391_P94391 or sp_P94428_P94428.
- L-Proline + Ubiquinone-8 => H+ + 1-Pyrroline-5-carboxylate + Ubiquinol-8 in the cytosol. proline oxidase (EC 1.5.5.2), encoded by sp_O32179_O32179 or sp_P94390_P94390 or sp_Q00777_Q00777.

Genes: sp_O06478_O06478, sp_O34660_O34660, sp_P39634_P39634, sp_P42236_P42236, sp_P71016_P71016, sp_P94358_P94358, sp_P94391_P94391, sp_P94428_P94428, sp_O32179_O32179, sp_P94390_P94390, sp_Q00777_Q00777

Subsystem: L-proline degradation I